glycine betaine degradation I in an organism or community that the file does not name
Subsystem of GCA_029023785.1 (dienerlab/2026_strain_course), a genome-scale metabolic model of an organism or community that the file does not name. It holds 6 reactions and 3 genes.

- H2O + 2-iminiopropanoate => Pyruvate + NH3 in the cytosol. 2-iminopropanoate deaminase (EC 3.5.99.10), no gene assigned.
- L-Serine => Pyruvate + NH3 in the cytosol. L-serine ammonia-lyase (EC 4.3.1.17), encoded by CP118955_1_2076 and CP118955_1_2077.
- L-Serine <=> H2O + Dehydroalanine in the cytosol. L-Serine hydro-lyase (deaminating) (EC 4.3.1.17), encoded by CP118955_1_2076 and CP118955_1_2077.
- H2O + Dehydroalanine => Pyruvate + NH3 in the cytosol. 2-Aminoacrylate aminohydrolase (EC 4.3.1.17), encoded by CP118955_1_2076 and CP118955_1_2077.
- H2O + Glycine + 5-10-Methylenetetrahydrofolate <=> L-Serine + Tetrahydrofolate in the cytosol. 5,10-Methylenetetrahydrofolate:glycine hydroxymethyltransferase (EC 2.1.2.1), encoded by CP118955_1_1975.
- L-Serine + H4MPT => H2O + Glycine + 5,10-Methylenetetrahydromethanopterin in the cytosol. 5,10-methylenetetrahydromethanopterin:glycine hydroxymethyltransferase (EC 2.1.2.1), encoded by CP118955_1_1975. Closed in the default model.